Pathway: Purine metabolism - Serratia sp. FGI94
KEGG pathway smaf00230
Organism: Serratia sp. FGI94 (Prokaryotes > Bacteria > Enterobacteria > Serratia)
The steps and any description are KEGG's general ones. This genome's genes are matched to them by orthology.
Class: Metabolism > Nucleotide metabolism

De novo purine biosynthesis, PRPP + glutamine => IMP (module M00048, complete in this genome)
Step 1: 5-Phospho-alpha-D-ribose 1-diphosphate + L-Glutamine => 5-Phosphoribosylamine. 5-Phosphoribosylamine + Diphosphate + L-Glutamate <=> L-Glutamine + 5-Phospho-alpha-D-ribose 1-diphosphate + H2O (R01072, EC 2.4.2.14). Catalysed by amidophosphoribosyltransferase: D781_3125.
Step 2: 5-Phosphoribosylamine => 5'-Phosphoribosylglycinamide. ATP + 5-Phosphoribosylamine + Glycine <=> ADP + Orthophosphate + 5'-Phosphoribosylglycinamide (R04144, EC 6.3.4.13). Catalysed by phosphoribosylamine---glycine ligase: D781_0270.
Step 3: 5'-Phosphoribosylglycinamide => 5'-Phosphoribosyl-N-formylglycinamide. 10-Formyltetrahydrofolate + 5'-Phosphoribosylglycinamide <=> Tetrahydrofolate + 5'-Phosphoribosyl-N-formylglycinamide (R04325, EC 2.1.2.2). Catalysed by phosphoribosylglycinamide formyltransferase 1: D781_3294. Alternatively: Formate + ATP + 5'-Phosphoribosylglycinamide <=> ADP + Orthophosphate + 5'-Phosphoribosyl-N-formylglycinamide (R06974, EC 6.3.1.21). Catalysed by phosphoribosylglycinamide formyltransferase 2: D781_2623.
Step 4: 5'-Phosphoribosyl-N-formylglycinamide => 2-(Formamido)-N1-(5'-phosphoribosyl)acetamidine. ATP + 5'-Phosphoribosyl-N-formylglycinamide + L-Glutamine + H2O <=> ADP + Orthophosphate + 2-(Formamido)-N1-(5'-phosphoribosyl)acetamidine + L-Glutamate (R04463, EC 6.3.5.3). Catalysed by phosphoribosylformylglycinamidine synthase: D781_3391.
Step 5: 2-(Formamido)-N1-(5'-phosphoribosyl)acetamidine => Aminoimidazole ribotide. ATP + 2-(Formamido)-N1-(5'-phosphoribosyl)acetamidine <=> ADP + Orthophosphate + Aminoimidazole ribotide (R04208, EC 6.3.3.1). Catalysed by phosphoribosylformylglycinamidine cyclo-ligase: D781_3293.
Step 6: Aminoimidazole ribotide => 5-Carboxyamino-1-(5-phospho-D-ribosyl)imidazole. ATP + Aminoimidazole ribotide + HCO3- <=> ADP + Orthophosphate + 5-Carboxyamino-1-(5-phospho-D-ribosyl)imidazole (R07404, EC 6.3.4.18). Catalysed by 5-(carboxyamino)imidazole ribonucleotide synthase: D781_1084.
Step 7: 5-Carboxyamino-1-(5-phospho-D-ribosyl)imidazole <=> 1-(5-Phospho-D-ribosyl)-5-amino-4-imidazolecarboxylate (R07405, EC 5.4.99.18). Catalysed by 5-(carboxyamino)imidazole ribonucleotide mutase: D781_1085.
Step 8: 1-(5-Phospho-D-ribosyl)-5-amino-4-imidazolecarboxylate <=> 1-(5'-Phosphoribosyl)-5-amino-4-(N-succinocarboxamide)-imidazole. ATP + 1-(5-Phospho-D-ribosyl)-5-amino-4-imidazolecarboxylate + L-Aspartate <=> ADP + Orthophosphate + 1-(5'-Phosphoribosyl)-5-amino-4-(N-succinocarboxamide)-imidazole (R04591, EC 6.3.2.6). Catalysed by phosphoribosylaminoimidazole-succinocarboxamide synthase: D781_3281.
Step 9: 1-(5'-Phosphoribosyl)-5-amino-4-(N-succinocarboxamide)-imidazole <=> 1-(5'-Phosphoribosyl)-5-amino-4-imidazolecarboxamide. 1-(5'-Phosphoribosyl)-5-amino-4-(N-succinocarboxamide)-imidazole <=> Fumarate + 1-(5'-Phosphoribosyl)-5-amino-4-imidazolecarboxamide (R04559, EC 4.3.2.2). Catalysed by adenylosuccinate lyase: D781_1860.
Step 10: 1-(5'-Phosphoribosyl)-5-amino-4-imidazolecarboxamide => 1-(5'-Phosphoribosyl)-5-formamido-4-imidazolecarboxamide. 10-Formyltetrahydrofolate + 1-(5'-Phosphoribosyl)-5-amino-4-imidazolecarboxamide <=> Tetrahydrofolate + 1-(5'-Phosphoribosyl)-5-formamido-4-imidazolecarboxamide (R04560, EC 2.1.2.3). Catalysed by phosphoribosylaminoimidazolecarboxamide formyltransferase / IMP cyclohydrolase: D781_0271.
Step 11: 1-(5'-Phosphoribosyl)-5-formamido-4-imidazolecarboxamide <=> IMP. IMP + H2O <=> 1-(5'-Phosphoribosyl)-5-formamido-4-imidazolecarboxamide (R01127, EC 3.5.4.10). Catalysed by phosphoribosylaminoimidazolecarboxamide formyltransferase / IMP cyclohydrolase: D781_0271.

Adenine ribonucleotide degradation, AMP => Urate (module M00958, complete in this genome)
Step 1: AMP => IMP. Reaction R00181. No gene is listed for this step.
Step 2: IMP => Inosine. IMP + H2O <=> Inosine + Orthophosphate (R01126, EC 3.1.3.5, 3.1.3.-). Catalysed by 5'-nucleotidase: D781_1149; 5'/3'-nucleotidase: D781_0516, D781_0783; 5'-nucleotidase / UDP-sugar diphosphatase: D781_1070; GMP/IMP 5'-nucleotidase: D781_4334.
Step 3: From the substrate of step 1: AMP => Adenosine. AMP + H2O <=> Adenosine + Orthophosphate (R00183, EC 3.1.3.5). Catalysed by 5'-nucleotidase: D781_1149; 5'/3'-nucleotidase: D781_0516, D781_0783; 5'-nucleotidase / UDP-sugar diphosphatase: D781_1070.
Step 4: Adenosine => Inosine. Adenosine + H2O <=> Inosine + Ammonia (R01560, EC 3.5.4.4). Catalysed by adenosine deaminase: D781_2379; purine-nucleoside/S-methyl-5'-thioadenosine phosphorylase / adenosine deaminase: D781_0846.
Step 5: Inosine <=> Hypoxanthine. Inosine + Orthophosphate <=> Hypoxanthine + alpha-D-Ribose 1-phosphate (R01863, EC 2.4.2.1). Catalysed by purine-nucleoside phosphorylase: D781_0614; purine-nucleoside/S-methyl-5'-thioadenosine phosphorylase / adenosine deaminase: D781_0846; purine/pyrimidine-nucleoside phosphorylase: D781_0959.
Step 6: Hypoxanthine => Xanthine. Hypoxanthine + NAD+ + H2O <=> Xanthine + NADH + H+ (R01768, EC 1.17.1.4). Catalysed by xanthine dehydrogenase small subunit: D781_2350; xanthine dehydrogenase large subunit: D781_2349.
Step 7: Xanthine => Urate. Xanthine + NAD+ + H2O <=> Urate + NADH + H+ (R02103, EC 1.17.1.4). Catalysed by xanthine dehydrogenase small subunit: D781_2350; xanthine dehydrogenase large subunit: D781_2349.

Guanine ribonucleotide biosynthesis, IMP => GDP,GTP (module M00050, complete in this genome)
Step 1: IMP => Xanthosine 5'-phosphate. IMP + NAD+ + H2O <=> Xanthosine 5'-phosphate + NADH + H+ (R01130, EC 1.1.1.205). Catalysed by IMP dehydrogenase: D781_3349.
Step 2: Xanthosine 5'-phosphate => GMP. ATP + Xanthosine 5'-phosphate + Ammonia <=> AMP + Diphosphate + GMP (R01230, EC 6.3.5.2). Catalysed by GMP synthase (glutamine-hydrolysing): D781_3348, D781_4041. Alternatively: ATP + Xanthosine 5'-phosphate + L-Glutamine + H2O <=> AMP + Diphosphate + GMP + L-Glutamate (R01231, EC 6.3.5.2). Catalysed by GMP synthase (glutamine-hydrolysing): D781_3348, D781_4041.
Step 3: GMP <=> GDP. ATP + GMP <=> ADP + GDP (R00332, EC 2.7.4.8). Catalysed by guanylate kinase: D781_4530.
Step 4: GDP <=> GTP. ATP + GDP <=> ADP + GTP (R00330, EC 2.7.4.6). Catalysed by nucleoside-diphosphate kinase: D781_3366.

Adenine ribonucleotide biosynthesis, IMP => ADP,ATP (module M00049, complete in this genome)
Step 1: IMP => N6-(1,2-Dicarboxyethyl)-AMP. GTP + IMP + L-Aspartate <=> GDP + Orthophosphate + N6-(1,2-Dicarboxyethyl)-AMP (R01135, EC 6.3.4.4). Catalysed by adenylosuccinate synthase: D781_0339.
Step 2: N6-(1,2-Dicarboxyethyl)-AMP => AMP. N6-(1,2-Dicarboxyethyl)-AMP <=> Fumarate + AMP (R01083, EC 4.3.2.2). Catalysed by adenylosuccinate lyase: D781_1860.
Step 3: AMP <=> ADP. ATP + AMP <=> 2 ADP (R00127, EC 2.7.4.3). Catalysed by adenylate kinase: D781_1062.
Step 4: ADP <=> ATP. ATP + NDP <=> ADP + Nucleoside triphosphate (R00331, EC 2.7.4.6). Catalysed by nucleoside-diphosphate kinase: D781_3366.

Deoxyribonucleotide biosynthesis, ADP/GDP/CDP/UDP => dATP/dGTP/dCTP/dUTP (module M00053, complete in this genome)
Step 1: ADP => dADP. dADP + Thioredoxin disulfide + H2O <=> Thioredoxin + ADP (R02017, EC 1.17.4.1). Catalysed by ribonucleoside-diphosphate reductase alpha chain: D781_3063, D781_3464; ribonucleoside-diphosphate reductase beta chain: D781_3064, D781_3465.
Step 2: dADP <=> dATP. ATP + dADP <=> ADP + dATP (R01137, EC 2.7.4.6). Catalysed by nucleoside-diphosphate kinase: D781_3366.
Step 3: New starting compound: GDP => dGDP. dGDP + Thioredoxin disulfide + H2O <=> GDP + Thioredoxin (R02019, EC 1.17.4.1). Catalysed by ribonucleoside-diphosphate reductase alpha chain: D781_3063, D781_3464; ribonucleoside-diphosphate reductase beta chain: D781_3064, D781_3465.
Step 4: dGDP <=> dGTP. ATP + dGDP <=> ADP + dGTP (R01857, EC 2.7.4.6). Catalysed by nucleoside-diphosphate kinase: D781_3366.
Step 5: New starting compound: CDP => dCDP. dCDP + Thioredoxin disulfide + H2O <=> Thioredoxin + CDP (R02024, EC 1.17.4.1). Catalysed by ribonucleoside-diphosphate reductase alpha chain: D781_3063, D781_3464; ribonucleoside-diphosphate reductase beta chain: D781_3064, D781_3465.
Step 6: dCDP => dCTP. ATP + dCDP <=> ADP + dCTP (R02326, EC 2.7.4.6). Catalysed by nucleoside-diphosphate kinase: D781_3366.
Step 7: New starting compound: UDP => dUDP. dUDP + Thioredoxin disulfide + H2O <=> Thioredoxin + UDP (R02018, EC 1.17.4.1). Catalysed by ribonucleoside-diphosphate reductase alpha chain: D781_3063, D781_3464; ribonucleoside-diphosphate reductase beta chain: D781_3064, D781_3465.
Step 8: dUDP => dUTP. ATP + dUDP <=> ADP + dUTP (R02331, EC 2.7.4.6). Catalysed by nucleoside-diphosphate kinase: D781_3366.

Guanine ribonucleotide degradation, GMP => Urate (module M00959, complete in this genome)
Step 1: GMP => Guanosine. GMP + H2O <=> Guanosine + Orthophosphate (R01227, EC 3.1.3.5, 3.1.3.-). Catalysed by 5'-nucleotidase: D781_1149; 5'/3'-nucleotidase: D781_0516, D781_0783; 5'-nucleotidase / UDP-sugar diphosphatase: D781_1070; GMP/IMP 5'-nucleotidase: D781_4334.
Step 2: Guanosine <=> Guanine. Guanosine + Orthophosphate <=> Guanine + alpha-D-Ribose 1-phosphate (R02147, EC 2.4.2.1). Catalysed by purine-nucleoside phosphorylase: D781_0614; purine-nucleoside/S-methyl-5'-thioadenosine phosphorylase / adenosine deaminase: D781_0846; purine/pyrimidine-nucleoside phosphorylase: D781_0959.
Step 3: Guanine => Xanthine. Guanine + H2O <=> Xanthine + Ammonia (R01676, EC 3.5.4.3). Catalysed by guanine deaminase: D781_2351.
Step 4: Xanthine => Urate. Reaction R02103 (D781_2350, D781_2349), as in step 7 of module M00958.

Purine degradation, xanthine => urea (module M00546, partly present)
Step 1: Xanthine => Urate. Reaction R02103 (D781_2350, D781_2349), as in step 7 of module M00958.
Step 2: Urate => 5-Hydroxyisourate. Urate + NADH + H+ + Oxygen <=> 5-Hydroxyisourate + NAD+ + H2O (R09514, EC 1.14.13.113). Catalysed by FAD-dependent urate hydroxylase: D781_1702.
Step 3: 5-Hydroxyisourate => 5-Hydroxy-2-oxo-4-ureido-2,5-dihydro-1H-imidazole-5-carboxylate. 5-Hydroxyisourate + H2O <=> 5-Hydroxy-2-oxo-4-ureido-2,5-dihydro-1H-imidazole-5-carboxylate (R06601, EC 3.5.2.17). Catalysed by 5-hydroxyisourate hydrolase: D781_1705.
Step 4: 5-Hydroxy-2-oxo-4-ureido-2,5-dihydro-1H-imidazole-5-carboxylate => (S)-Allantoin. 5-Hydroxy-2-oxo-4-ureido-2,5-dihydro-1H-imidazole-5-carboxylate <=> (S)-Allantoin + CO2 (R06604, EC 4.1.1.97). Catalysed by 2-oxo-4-hydroxy-4-carboxy-5-ureidoimidazoline decarboxylase: D781_1704.
Step 5: (S)-Allantoin <=> Allantoate. (S)-Allantoin + H2O <=> Allantoate (R02425, EC 3.5.2.5). Catalysed by allantoinase: D781_1709.
Step 6: Allantoate <=> Urea. Reaction R02422. No gene is listed for this step.

Further reactions
D-Ribose 5-phosphate => 5-Phospho-alpha-D-ribose 1-diphosphate. ATP + D-Ribose 5-phosphate <=> AMP + 5-Phospho-alpha-D-ribose 1-diphosphate (R01049, EC 2.7.6.1). Catalysed by ribose-phosphate pyrophosphokinase: D781_2560.
1-(5'-Phosphoribosyl)-5-amino-4-imidazolecarboxamide <=> 5-Amino-4-imidazolecarboxyamide. 1-(5'-Phosphoribosyl)-5-amino-4-imidazolecarboxamide + Diphosphate <=> 5-Amino-4-imidazolecarboxyamide + 5-Phospho-alpha-D-ribose 1-diphosphate (R04378, EC 2.4.2.7). Catalysed by adenine phosphoribosyltransferase: D781_1056.
AMP => Adenine. AMP + H2O <=> Adenine + D-Ribose 5-phosphate (R00182, EC 3.2.2.4). Catalysed by AMP nucleosidase: D781_2948; pyrimidine/purine-5'-nucleotide nucleosidase: D781_3540.
Adenine => Hypoxanthine. Adenine + H2O <=> Hypoxanthine + Ammonia (R01244, EC 3.5.4.2). Catalysed by adenine deaminase: D781_1038.
Hypoxanthine => IMP. IMP + Diphosphate <=> Hypoxanthine + 5-Phospho-alpha-D-ribose 1-diphosphate (R01132, EC 2.4.2.8). Catalysed by hypoxanthine phosphoribosyltransferase: D781_3723.
Adenine <=> Deoxyadenosine. Deoxyadenosine + Orthophosphate <=> Adenine + 2-Deoxy-D-ribose 1-phosphate (R02557, EC 2.4.2.1). Catalysed by purine-nucleoside phosphorylase: D781_0614.
dAMP <=> dADP. ATP + dAMP <=> ADP + dADP (R01547, EC 2.7.4.3). Catalysed by adenylate kinase: D781_1062.
dAMP <=> Deoxyadenosine. dAMP + H2O <=> Deoxyadenosine + Orthophosphate (R02088, EC 3.1.3.5, 3.1.3.89). Catalysed by 5'-nucleotidase: D781_1149; 5'/3'-nucleotidase: D781_0516, D781_0783; 5'-deoxynucleotidase: D781_3101; 5'-nucleotidase / UDP-sugar diphosphatase: D781_1070.
Deoxyadenosine => Deoxyinosine. Deoxyadenosine + H2O <=> Deoxyinosine + Ammonia (R02556, EC 3.5.4.4). Catalysed by adenosine deaminase: D781_2379.
Deoxyinosine <=> Hypoxanthine. Deoxyinosine + Orthophosphate <=> Hypoxanthine + 2-Deoxy-D-ribose 1-phosphate (R02748, EC 2.4.2.1). Catalysed by purine-nucleoside phosphorylase: D781_0614.
AMP <=> Adenine. AMP + Diphosphate <=> Adenine + 5-Phospho-alpha-D-ribose 1-diphosphate (R00190, EC 2.4.2.7). Catalysed by adenine phosphoribosyltransferase: D781_1056.
Inosine <=> IMP. ATP + Inosine <=> ADP + IMP (R01131, EC 2.7.1.73). Catalysed by inosine kinase: D781_1067.
Adenosine <=> Adenine. Adenosine + Orthophosphate <=> Adenine + alpha-D-Ribose 1-phosphate (R01561, EC 2.4.2.1). Catalysed by purine-nucleoside phosphorylase: D781_0614; purine-nucleoside/S-methyl-5'-thioadenosine phosphorylase / adenosine deaminase: D781_0846; purine/pyrimidine-nucleoside phosphorylase: D781_0959.
Xanthine => Xanthosine 5'-phosphate. Xanthosine 5'-phosphate + Diphosphate <=> Xanthine + 5-Phospho-alpha-D-ribose 1-diphosphate (R02142, EC 2.4.2.22, 2.4.2.8). Catalysed by hypoxanthine phosphoribosyltransferase: D781_3723; xanthine phosphoribosyltransferase: D781_0912.
Xanthosine 5'-phosphate => Xanthosine. Xanthosine 5'-phosphate + H2O <=> Xanthosine + Orthophosphate (R02719, EC 3.1.3.5). Catalysed by 5'-nucleotidase: D781_1149; 5'/3'-nucleotidase: D781_0516, D781_0783; 5'-nucleotidase / UDP-sugar diphosphatase: D781_1070.
Xanthosine <=> Xanthine. Xanthosine + Orthophosphate <=> Xanthine + alpha-D-Ribose 1-phosphate (R02297, EC 2.4.2.1). Catalysed by purine-nucleoside phosphorylase: D781_0614; purine/pyrimidine-nucleoside phosphorylase: D781_0959.
(S)-Allantoin <=> (R)(-)-Allantoin (R03925, EC 5.1.99.3). Catalysed by allantoin racemase: D781_1708.
Allantoate => (S)-Ureidoglycine. Allantoate + H2O <=> (S)-Ureidoglycine + Ammonia + CO2 (R02423, EC 3.5.3.9). Catalysed by allantoate deiminase: D781_1720.
Oxalureate => Oxamate + Carbamoyl phosphate. Carbamoyl phosphate + Oxamate <=> Orthophosphate + Oxalureate (R02937, EC 2.1.3.5). Catalysed by oxamate carbamoyltransferase: D781_1711.
Oxamate => Oxalate + Ammonia. Oxamate + H2O <=> Oxalate + Ammonia (R11617, EC 3.5.1.126). Catalysed by oxamate amidohydrolase: D781_1713.
(S)-Ureidoglycine => Glycine + Oxalureate. (S)-Ureidoglycine + Glyoxylate <=> Glycine + Oxalureate (R10908, EC 2.6.1.112). Catalysed by (S)-ureidoglycine---glyoxylate transaminase: D781_1719.
P1,P4-Bis(5'-adenosyl)tetraphosphate => ADP. P1,P4-Bis(5'-adenosyl)tetraphosphate + H2O <=> 2 ADP (R00125, EC 3.6.1.41). Catalysed by bis(5'-nucleosyl)-tetraphosphatase (symmetrical): D781_0676.
ATP => AMP. ATP + H2O <=> AMP + Diphosphate (R00087, EC 3.6.1.9). Catalysed by nucleoside triphosphate diphosphatase: D781_0754.
ATP => 3',5'-Cyclic AMP. ATP <=> 3',5'-Cyclic AMP + Diphosphate (R00089, EC 4.6.1.1). Catalysed by adenylate cyclase, class 1: D781_0153.
3',5'-Cyclic AMP => AMP. 3',5'-Cyclic AMP + H2O <=> AMP (R00191, EC 3.1.4.17, 3.1.4.53). Catalysed by 3',5'-cyclic-nucleotide phosphodiesterase: D781_1175; 3',5'-cyclic-AMP phosphodiesterase: D781_3997.
ATP => dATP. ATP + Formate <=> dATP + CO2 + H2O (R11634, EC 1.1.98.6). Catalysed by ribonucleoside-triphosphate reductase (formate): D781_0445.
GMP => IMP. IMP + Ammonia + NADP+ <=> GMP + NADPH + H+ (R01134, EC 1.7.1.7). Catalysed by GMP reductase: D781_0729.
GMP <=> Guanosine. ATP + Guanosine <=> ADP + GMP (R01228, EC 2.7.1.73). Catalysed by inosine kinase: D781_1067.
Guanine => GMP. GMP + Diphosphate <=> Guanine + 5-Phospho-alpha-D-ribose 1-diphosphate (R01229, EC 2.4.2.22, 2.4.2.8). Catalysed by hypoxanthine phosphoribosyltransferase: D781_3723; xanthine phosphoribosyltransferase: D781_0912.
dGTP => dGMP. dGTP + H2O <=> dGMP + Diphosphate (R01855, EC 3.6.1.-). Catalysed by XTP/dITP diphosphohydrolase: D781_3775.
dGMP <=> Deoxyguanosine. dGMP + H2O <=> Deoxyguanosine + Orthophosphate (R01968, EC 3.1.3.5, 3.1.3.89). Catalysed by 5'-nucleotidase: D781_1149; 5'/3'-nucleotidase: D781_0516, D781_0783; 5'-deoxynucleotidase: D781_3101; 5'-nucleotidase / UDP-sugar diphosphatase: D781_1070.
dGMP <=> dGDP. ATP + dGMP <=> ADP + dGDP (R02090, EC 2.7.4.8). Catalysed by guanylate kinase: D781_4530.
N6-Succino-2-amino-2'-deoxyadenylate => dZMP. N6-Succino-2-amino-2'-deoxyadenylate <=> dZMP + Fumarate (R12851, EC 4.3.2.2). Catalysed by adenylosuccinate lyase: D781_1860.
dZMP => dZDP. dZMP + ATP <=> dZDP + ADP (R12852, EC 2.7.4.8). Catalysed by guanylate kinase: D781_4530.
dZDP => dZTP. dZDP + ATP <=> dZTP + ADP (R12853, EC 2.7.4.6). Catalysed by nucleoside-diphosphate kinase: D781_3366.
Deoxyguanosine <=> Guanine. Deoxyguanosine + Orthophosphate <=> Guanine + 2-Deoxy-D-ribose 1-phosphate (R01969, EC 2.4.2.1). Catalysed by purine-nucleoside phosphorylase: D781_0614.
dGTP => Deoxyguanosine. dGTP + H2O <=> Deoxyguanosine + Triphosphate (R01856, EC 3.1.5.1). Catalysed by dGTPase: D781_0741.
GTP => GMP. GTP + H2O <=> GMP + Diphosphate (R00426, EC 3.6.1.9). Catalysed by nucleoside triphosphate diphosphatase: D781_0754.
GTP => Guanosine 3'-diphosphate 5'-triphosphate. ATP + GTP <=> AMP + Guanosine 3'-diphosphate 5'-triphosphate (R00429, EC 2.7.6.5). Catalysed by GTP pyrophosphokinase: D781_0753; GTP diphosphokinase / guanosine-3',5'-bis(diphosphate) 3'-diphosphatase: D781_4532.
Guanosine 3'-diphosphate 5'-triphosphate <=> Guanosine 3',5'-bis(diphosphate). Guanosine 3'-diphosphate 5'-triphosphate + H2O <=> Guanosine 3',5'-bis(diphosphate) + Orthophosphate (R03409, EC 3.6.1.11, 3.6.1.40). Catalysed by exopolyphosphatase / guanosine-5'-triphosphate,3'-diphosphate pyrophosphatase: D781_0127, D781_3301.
Guanosine 3',5'-bis(diphosphate) <=> GDP. Guanosine 3',5'-bis(diphosphate) + H2O <=> GDP + Diphosphate (R00336, EC 3.1.7.2). Catalysed by GTP diphosphokinase / guanosine-3',5'-bis(diphosphate) 3'-diphosphatase: D781_4532.
GTP => 3',5'-Cyclic GMP. GTP <=> 3',5'-Cyclic GMP + Diphosphate (R00434, EC 4.6.1.1). Catalysed by adenylate cyclase, class 1: D781_0153.
3',5'-Cyclic GMP => GMP. 3',5'-Cyclic GMP + H2O <=> GMP (R01234, EC 3.1.4.17). Catalysed by 3',5'-cyclic-nucleotide phosphodiesterase: D781_1175.
GTP => dGTP. GTP + Formate <=> dGTP + CO2 + H2O (R11633, EC 1.1.98.6). Catalysed by ribonucleoside-triphosphate reductase (formate): D781_0445.
ITP => IDP. ITP + H2O <=> IDP + Orthophosphate (R00719, EC 3.6.1.73). Catalysed by inosine/xanthosine triphosphatase: D781_0626.
IDP <=> ITP. ATP + IDP <=> ADP + ITP (R00722, EC 2.7.4.6). Catalysed by nucleoside-diphosphate kinase: D781_3366.
ITP => IMP. ITP + H2O <=> IMP + Diphosphate (R00720, EC 3.6.1.66). Catalysed by XTP/dITP diphosphohydrolase: D781_3775; nucleoside triphosphate diphosphatase: D781_0754.
ADP-ribose => D-Ribose 5-phosphate. ADP-ribose + H2O <=> AMP + D-Ribose 5-phosphate (R01054, EC 3.6.1.13, 3.6.1.-). Catalysed by ADP-ribose diphosphatase: D781_3999; ADP compounds hydrolase: D781_4332.
alpha-D-Ribose 1-phosphate <=> D-Ribose 5-phosphate (R01057, EC 5.4.2.2, 5.4.2.7). Catalysed by phosphoglucomutase: D781_1163; phosphopentomutase: D781_0613.
XTP => Xanthosine 5'-phosphate. XTP + H2O <=> Xanthosine 5'-phosphate + Diphosphate (R02720, EC 3.6.1.66). Catalysed by XTP/dITP diphosphohydrolase: D781_3775.
dIDP <=> dITP. ATP + dIDP <=> ADP + dITP (R03530, EC 2.7.4.6). Catalysed by nucleoside-diphosphate kinase: D781_3366.
dITP => 2'-Deoxyinosine 5'-phosphate. dITP + H2O <=> 2'-Deoxyinosine 5'-phosphate + Diphosphate (R03531, EC 3.6.1.66). Catalysed by XTP/dITP diphosphohydrolase: D781_3775.
2',3'-Cyclic AMP => 3'-AMP. 2',3'-Cyclic AMP + H2O <=> 3'-AMP (R03537, EC 3.1.4.16). Catalysed by 2',3'-cyclic-nucleotide 2'-phosphodiesterase / 3'-nucleotidase: D781_0355, D781_3788, D781_4387.
3'-AMP => Adenosine. 3'-AMP + H2O <=> Adenosine + Orthophosphate (R01562, EC 3.1.3.6). Catalysed by 2',3'-cyclic-nucleotide 2'-phosphodiesterase / 3'-nucleotidase: D781_0355, D781_3788, D781_4387; 5'/3'-nucleotidase: D781_0516, D781_0783.
2',3'-Cyclic GMP => Guanosine 3'-phosphate. 2',3'-Cyclic GMP + H2O <=> Guanosine 3'-phosphate (R05135, EC 3.1.4.16). Catalysed by 2',3'-cyclic-nucleotide 2'-phosphodiesterase / 3'-nucleotidase: D781_0355, D781_3788, D781_4387.
Guanosine 3'-phosphate => Guanosine. Guanosine 3'-phosphate + H2O <=> Guanosine + Orthophosphate (R02148, EC 3.1.3.6). Catalysed by 2',3'-cyclic-nucleotide 2'-phosphodiesterase / 3'-nucleotidase: D781_0355, D781_3788, D781_4387; 5'/3'-nucleotidase: D781_0516, D781_0783.
Sulfate => Adenylyl sulfate. ATP + Sulfate <=> Diphosphate + Adenylyl sulfate (R00529, EC 2.7.7.4). Catalysed by sulfate adenylyltransferase subunit 1: D781_0773; sulfate adenylyltransferase subunit 2: D781_0772.
Adenylyl sulfate => 3'-Phosphoadenylyl sulfate. ATP + Adenylyl sulfate <=> ADP + 3'-Phosphoadenylyl sulfate (R00509, EC 2.7.1.25). Catalysed by adenylylsulfate kinase: D781_0774.

Modules complete in this genome
De novo purine biosynthesis, PRPP + glutamine => IMP (M00048)
Adenine ribonucleotide biosynthesis, IMP => ADP,ATP (M00049)
Guanine ribonucleotide biosynthesis, IMP => GDP,GTP (M00050)
Deoxyribonucleotide biosynthesis, ADP/GDP/CDP/UDP => dATP/dGTP/dCTP/dUTP (M00053)
PRPP biosynthesis, ribose-5P => PRPP (M00005)
Guanine ribonucleotide degradation, GMP => Urate (M00959)
Adenine ribonucleotide degradation, AMP => Urate (M00958)
